Threonine and Lysine Metabolism in an organism or community that the file does not name
Subsystem of NP_bin_6_pep (JianfengLiu1/Biohydrogen_GEMs_iMeta), a genome-scale metabolic model of an organism or community that the file does not name. It holds 10 reactions and 7 genes.
The model file names no subsystems; reactions are grouped by the subsystem or pathway that their identifiers have in BiGG, VMH, KEGG or MetaCyc, so a group may be only a fragment of its pathway.

1. Aspartate kinase (ASPK), EC 2.7.2.4
   L-Aspartate + ATP ⇌ 4-Phospho-L-aspartate + ADP  (cytosol)
   Genes: NP_bin_6_GM001136

2. Aspartate-semialdehyde dehydrogenase (ASAD), EC 1.2.1.11
   L-Aspartate 4-semialdehyde + Nicotinamide adenine dinucleotide phosphate + Phosphate ⇌ 4-Phospho-L-aspartate + H+ + Nicotinamide adenine dinucleotide phosphate - reduced  (cytosol)
   Genes: NP_bin_6_GM000009

3. Homoserine dehydrogenase (NADPH) (HSDy), EC 1.1.1.3
   L-Homoserine + Nicotinamide adenine dinucleotide phosphate ⇌ L-Aspartate 4-semialdehyde + H+ + Nicotinamide adenine dinucleotide phosphate - reduced  (cytosol)
   Genes: NP_bin_6_GM001134

4. Dihydrodipicolinate synthase (DHDPS)
   L-Aspartate 4-semialdehyde + Pyruvate → 2,3-Dihydrodipicolinate + 2 H2O + H+  (cytosol)

5. Homoserine kinase (HSK), EC 2.7.1.39
   ATP + L-Homoserine → ADP + H+ + O-Phospho-L-homoserine  (cytosol)
   Genes: NP_bin_6_GM001135

6. Threonine synthase (THRS), EC 4.2.3.1
   H2O + O-Phospho-L-homoserine → Phosphate + L-Threonine  (cytosol)
   Genes: NP_bin_6_GM001431

7. Threonine aldolase (THRA), EC 4.1.2.48, 4.1.2.5
   L-Threonine → Acetaldehyde + Glycine  (cytosol)
   Genes: NP_bin_6_GM001413

8. Diaminopimelate epimerase (DAPE), EC 5.1.1.7
   LL-2,6-Diaminoheptanedioate ⇌ Meso-2,6-Diaminoheptanedioate  (cytosol)

9. Diaminopimelate decarboxylase (DAPDC), EC 4.1.1.20
   Meso-2,6-Diaminoheptanedioate + H+ → CO2 + L-Lysine  (cytosol)
   Genes: NP_bin_6_GM001439

10. L aminoadipate semialdehyde dehydrogenase  NADH (AASAD2), EC 1.2.1.31
   L 2 Aminoadipate + ATP + H+ + Nicotinamide adenine dinucleotide - reduced → L 2 Aminoadipate 6 semialdehyde + AMP + Nicotinamide adenine dinucleotide + Diphosphate  (cytosol)

Genes: NP_bin_6_GM000009, NP_bin_6_GM001136, NP_bin_6_GM001439, NP_bin_6_GM001134, NP_bin_6_GM001135, NP_bin_6_GM001413, NP_bin_6_GM001431